bsubtilis (hollowjellyfish0405/GEM-Analysis-gapseq-AlphaGEM-Zebrafish): pyruvate fermentation to acetone
Organism: an organism or community that the file does not name
6 reactions and 6 genes.

1. Butanoyl-CoA:acetoacetate CoA-transferase, EC 2.8.3.9
   Acetoacetate + Butyryl-CoA <-> Acetoacetyl-CoA + Butyrate  (cytosol)
   Genes: (sp_O34466_O34466 or sp_P42316_P42316) and sp_P42315_P42315

2. Acetyl-CoA:acetyl-CoA C-acetyltransferase, EC 2.3.1.16, 2.3.1.9
   2 Acetyl-CoA <-> CoA + Acetoacetyl-CoA  (cytosol)
   Genes: sp_O32177_O32177 or sp_P45855_P45855

3. butanoyl-CoA:acetyl-CoA C-butanoyltransferase, EC 2.3.1.9, 2.3.1.16
   Acetyl-CoA + Butyryl-CoA <-> CoA + 3-Oxohexanoyl-CoA  (cytosol)
   Genes: (sp_O32177_O32177 and sp_P45855_P45855) or sp_O07618_O07618

4. pyruvate ferredoxin oxidoreductase, EC 1.2.7.1, 1.2.7.2
   H+ + CO2 + Acetyl-CoA + 2 Reducedferredoxin <-> Pyruvate + CoA + 2 Oxidizedferredoxin  (cytosol)

5. PDH2, EC 1.2.7.1, 1.2.7.2
   2 H+ + Pyruvate + CoA + FMN -> CO2 + Acetyl-CoA + FMNH2  (cytosol)

6. 2-oxobutanoate:ferredoxin 2-oxidoreductase (CoA-propionylating), EC 1.2.7.1, 1.2.7.2
   CoA + 2-Oxobutyrate + 2 Oxidizedferredoxin -> H+ + CO2 + Propionyl-CoA + 2 Reducedferredoxin  (cytosol)